Pathway: Fructose and mannose metabolism - Leptospirillum ferriphilum YSK
KEGG pathway lfp00051
Organism: Leptospirillum ferriphilum YSK (Prokaryotes > Bacteria > Nitrospirota > Leptospirillum)
The steps and any description are KEGG's general ones. This genome's genes are matched to them by orthology.
Class: Metabolism > Carbohydrate metabolism

GDP-Man biosynthesis, Fru-6P => GDP-Man (module M01000, complete in this genome):
1) D-Fructose 6-phosphate <=> D-Mannose 6-phosphate. D-Mannose 6-phosphate <=> D-Fructose 6-phosphate (R00772, EC 5.3.1.8). Catalysed by mannose-1-phosphate guanylyltransferase / mannose-6-phosphate isomerase: Y981_04540.
2) D-Mannose 6-phosphate <=> D-Mannose 1-phosphate (R01818, EC 5.4.2.8). Catalysed by phosphomannomutase / phosphoglucomutase: Y981_04535.
3) D-Mannose 1-phosphate => GDP-mannose. GTP + D-Mannose 1-phosphate <=> Diphosphate + GDP-mannose (R00885, EC 2.7.7.13). Catalysed by mannose-1-phosphate guanylyltransferase / mannose-6-phosphate isomerase: Y981_04540.

Further reactions:
- D-Fructose 1,6-bisphosphate => D-Fructose 6-phosphate. D-Fructose 1,6-bisphosphate + H2O <=> D-Fructose 6-phosphate + Orthophosphate (R00762, EC 3.1.3.11). Catalysed by fructose-1,6-bisphosphatase I: Y981_11650.
- D-Fructose 1,6-bisphosphate <=> D-Glyceraldehyde 3-phosphate. D-Fructose 1,6-bisphosphate <=> Glycerone phosphate + D-Glyceraldehyde 3-phosphate (R01068, EC 4.1.2.13). Catalysed by fructose-bisphosphate aldolase, class II: Y981_12425; fructose-bisphosphate aldolase / 6-deoxy-5-ketofructose 1-phosphate synthase: Y981_06425.
- D-Glyceraldehyde 3-phosphate <=> Glycerone phosphate (R01015, EC 5.3.1.1). Catalysed by triosephosphate isomerase (TIM): Y981_00455.
- D-Fructose 1-phosphate <=> Glycerone phosphate + D-Glyceraldehyde (R02568, EC 4.1.2.13). Catalysed by fructose-bisphosphate aldolase, class II: Y981_12425; fructose-bisphosphate aldolase / 6-deoxy-5-ketofructose 1-phosphate synthase: Y981_06425.
- D-Allose 6-phosphate <=> D-Allulose 6-phosphate (R09030, EC 5.3.1.6). Catalysed by ribose 5-phosphate isomerase B: Y981_12135.

Modules complete in this genome:
- GDP-Man biosynthesis, Fru-6P => GDP-Man (M01000)
